Metabolic pathways - Exiguobacterium sp. AT1b (part 5 of 6)
KEGG pathway eat01100
Organism: Exiguobacterium sp. AT1b (Prokaryotes > Bacteria > Bacilli > Exiguobacterium)
Derived from the reference map by orthology, which does not show that the pathway is active here.

## Further reactions
  AMP <=> Adenine. AMP + Diphosphate <=> Adenine + 5-Phospho-alpha-D-ribose 1-diphosphate (R00190, EC 2.4.2.7). Catalysed by adenine phosphoribosyltransferase: EAT1b_2701.
  dATP <=> dADP. dATP + Pyruvate <=> dADP + Phosphoenolpyruvate (R01138, EC 2.7.1.40). Catalysed by pyruvate kinase: EAT1b_0669.
  dADP <=> dAMP. ATP + dAMP <=> ADP + dADP (R01547, EC 2.7.4.3). Catalysed by adenylate kinase: EAT1b_1612.
  dAMP <=> Deoxyadenosine. dAMP + H2O <=> Deoxyadenosine + Orthophosphate (R02088, EC 3.1.3.5). Catalysed by 5'-nucleotidase: EAT1b_0790.
  Deoxyadenosine <=> Adenine. Deoxyadenosine + Orthophosphate <=> Adenine + 2-Deoxy-D-ribose 1-phosphate (R02557, EC 2.4.2.1). Catalysed by purine-nucleoside phosphorylase: EAT1b_0450; purine-nucleoside phosphorylase: EAT1b_2336.
  dAMP <=> Deoxyadenosine. ATP + Deoxyadenosine <=> ADP + dAMP (R02089, EC 2.7.1.76). Catalysed by deoxyadenosine/deoxycytidine kinase: EAT1b_1714.
  ATP <=> dATP. ATP + Formate <=> dATP + CO2 + H2O (R11634, EC 1.1.98.6). Catalysed by ribonucleoside-triphosphate reductase (formate): EAT1b_0112.
  L-Methionine <=> L-Methionine S-oxide. L-Methionine + Thioredoxin disulfide + H2O <=> L-Methionine S-oxide + Thioredoxin (R02025, EC 1.8.4.14). Catalysed by L-methionine (R)-S-oxide reductase: EAT1b_0690.
  Cob(I)yrinate a,c diamide <=> Adenosyl cobyrinate a,c diamide. Cob(I)yrinate a,c diamide + ATP <=> Adenosyl cobyrinate a,c diamide + Triphosphate (R05220, EC 2.5.1.17). Catalysed by cob(I)alamin adenosyltransferase: EAT1b_0437.
  1-(5'-Phosphoribosyl)-5-amino-4-imidazolecarboxamide <=> 5-Amino-4-imidazolecarboxyamide. 1-(5'-Phosphoribosyl)-5-amino-4-imidazolecarboxamide + Diphosphate <=> 5-Amino-4-imidazolecarboxyamide + 5-Phospho-alpha-D-ribose 1-diphosphate (R04378, EC 2.4.2.7). Catalysed by adenine phosphoribosyltransferase: EAT1b_2701.
  Hypoxanthine <=> Adenine. Adenine + H2O <=> Hypoxanthine + Ammonia (R01244, EC 3.5.4.2). Catalysed by adenine deaminase: EAT1b_2236, EAT1b_2271.
  Hypoxanthine <=> Deoxyinosine. Deoxyinosine + Orthophosphate <=> Hypoxanthine + 2-Deoxy-D-ribose 1-phosphate (R02748, EC 2.4.2.1). Catalysed by purine-nucleoside phosphorylase: EAT1b_0450; purine-nucleoside phosphorylase: EAT1b_2336.
  IMP <=> Hypoxanthine. IMP + Diphosphate <=> Hypoxanthine + 5-Phospho-alpha-D-ribose 1-diphosphate (R01132, EC 2.4.2.8). Catalysed by hypoxanthine phosphoribosyltransferase: EAT1b_0531, EAT1b_1677.
  IMP <=> GMP. IMP + Ammonia + NADP+ <=> GMP + NADPH + H+ (R01134, EC 1.7.1.7). Catalysed by GMP reductase: EAT1b_1825.
  Dimethylallyl diphosphate <=> tRNA containing 6-isopentenyladenosine. Dimethylallyl diphosphate + tRNA adenine <=> Diphosphate + tRNA containing 6-isopentenyladenosine (R01122, EC 2.5.1.75). Catalysed by tRNA dimethylallyltransferase: EAT1b_0131.
  3-Methyl-2-oxobutanoic acid <=> L-Valine. L-Valine + H2O + NAD+ <=> 3-Methyl-2-oxobutanoic acid + Ammonia + NADH + H+ (R01434, EC 1.4.1.9). Catalysed by leucine dehydrogenase: EAT1b_0510.
  3-Methyl-2-oxobutanoic acid <=> [Dihydrolipoyllysine-residue (2-methylpropanoyl)transferase] S-(2-methylpropanoyl)dihydrolipoyllysine. 3-Methyl-2-oxobutanoic acid + Enzyme N6-(lipoyl)lysine <=> [Dihydrolipoyllysine-residue (2-methylpropanoyl)transferase] S-(2-methylpropanoyl)dihydrolipoyllysine + CO2 (R01701, EC 1.2.4.4). Catalysed by 2-oxoisovalerate dehydrogenase E1 component subunit alpha: EAT1b_0507; 2-oxoisovalerate dehydrogenase E1 component subunit beta: EAT1b_0506.
  2-Oxobutanoate <=> Propanoyl-CoA. 2-Oxobutanoate + CoA <=> Propanoyl-CoA + Formate (R06987, EC 2.3.1.54). Catalysed by formate C-acetyltransferase: EAT1b_2350.
  2-Oxobutanoate <=> 2-(alpha-Hydroxypropyl)thiamine diphosphate. 2-Oxobutanoate + Thiamin diphosphate <=> 2-(alpha-Hydroxypropyl)thiamine diphosphate + CO2 (R10996, EC 1.2.4.4). Catalysed by 2-oxoisovalerate dehydrogenase E1 component subunit alpha: EAT1b_0507; 2-oxoisovalerate dehydrogenase E1 component subunit beta: EAT1b_0506.
  2-(alpha-Hydroxypropyl)thiamine diphosphate <=> Enzyme N6-(S-propyldihydrolipoyl)lysine. 2-(alpha-Hydroxypropyl)thiamine diphosphate + Enzyme N6-(lipoyl)lysine <=> Enzyme N6-(S-propyldihydrolipoyl)lysine + Thiamin diphosphate (R10997, EC 1.2.4.4). Catalysed by 2-oxoisovalerate dehydrogenase E1 component subunit alpha: EAT1b_0507; 2-oxoisovalerate dehydrogenase E1 component subunit beta: EAT1b_0506.
  (S)-3-Methyl-2-oxopentanoic acid <=> L-Isoleucine. L-Isoleucine + NAD+ + H2O <=> (S)-3-Methyl-2-oxopentanoic acid + Ammonia + NADH + H+ (R02196, EC 1.4.1.9). Catalysed by leucine dehydrogenase: EAT1b_0510.
  (S)-3-Methyl-2-oxopentanoic acid <=> [Dihydrolipoyllysine-residue (2-methylpropanoyl)transferase] S-(2-methylbutanoyl)dihydrolipoyllysine. (S)-3-Methyl-2-oxopentanoic acid + Enzyme N6-(lipoyl)lysine <=> [Dihydrolipoyllysine-residue (2-methylpropanoyl)transferase] S-(2-methylbutanoyl)dihydrolipoyllysine + CO2 (R04225, EC 1.2.4.4). Catalysed by 2-oxoisovalerate dehydrogenase E1 component subunit alpha: EAT1b_0507; 2-oxoisovalerate dehydrogenase E1 component subunit beta: EAT1b_0506.
  (S)-2-Methylbutanoyl-CoA <=> [Dihydrolipoyllysine-residue (2-methylpropanoyl)transferase] S-(2-methylbutanoyl)dihydrolipoyllysine. (S)-2-Methylbutanoyl-CoA + Enzyme N6-(dihydrolipoyl)lysine <=> CoA + [Dihydrolipoyllysine-residue (2-methylpropanoyl)transferase] S-(2-methylbutanoyl)dihydrolipoyllysine (R03174, EC 2.3.1.168). Catalysed by 2-oxoisovalerate dehydrogenase E2 component (dihydrolipoyl transacylase): EAT1b_0505.
  D-Fructose <=> D-Fructose 6-phosphate. ATP + D-Fructose <=> ADP + D-Fructose 6-phosphate (R00760, EC 2.7.1.4). Catalysed by fructokinase: EAT1b_0190.
  D-Fructose 1-phosphate <=> D-Fructose 1,6-bisphosphate. ATP + D-Fructose 1-phosphate <=> ADP + D-Fructose 1,6-bisphosphate (R13203, EC 2.7.1.56). Catalysed by 1-phosphofructokinase: EAT1b_0160.
  D-Fructose <=> D-Fructose 1-phosphate. Protein N(pi)-phospho-L-histidine + D-Fructose <=> Protein histidine + D-Fructose 1-phosphate (R03232, EC 2.7.1.202). Catalysed by fructose PTS system EIIBC or EIIC component: EAT1b_0161.
  alpha-D-Glucose <=> beta-D-Glucose (R01602, EC 5.1.3.3). Catalysed by aldose 1-epimerase: EAT1b_1201.
  beta-D-Glucose <=> beta-D-Glucose 6-phosphate. ATP + beta-D-Glucose <=> ADP + beta-D-Glucose 6-phosphate (R01600, EC 2.7.1.2). Catalysed by glucokinase: EAT1b_0550.
  alpha-D-Glucose <=> Dextrin. Dextrin + H2O <=> D-Glucose + Dextrin (R01791, EC 3.2.1.10). Catalysed by oligo-1,6-glucosidase: EAT1b_1266, EAT1b_1941.
  alpha-D-Glucose 6-phosphate <=> alpha-D-Glucose. Protein N(pi)-phospho-L-histidine + D-Glucose <=> Protein histidine + alpha-D-Glucose 6-phosphate (R02738, EC 2.7.1.199). Catalysed by sugar PTS system EIIA component: EAT1b_0958, EAT1b_1871; maltose/glucose PTS system EIICB component: EAT1b_1287; glucose PTS system EIICBA or EIICB component: EAT1b_0766, EAT1b_0767.
  CMP <=> Cytidine. CMP + H2O <=> Cytidine + Orthophosphate (R00511, EC 3.1.3.5). Catalysed by 5'-nucleotidase: EAT1b_0790.
  Cytidine <=> Uridine. Cytidine + H2O <=> Uridine + Ammonia (R01878, EC 3.5.4.5). Catalysed by cytidine deaminase: EAT1b_1231, EAT1b_2389.
  Cytidine <=> Cytosine. Cytidine + Orthophosphate <=> Cytosine + alpha-D-Ribose 1-phosphate (R02296, EC 2.4.2.2). Catalysed by pyrimidine-nucleoside phosphorylase: EAT1b_0449.
  CMP <=> Cytidine. ATP + Cytidine <=> ADP + CMP (R00513, EC 2.7.1.48). Catalysed by uridine kinase: EAT1b_2082, EAT1b_2342, EAT1b_2728.
  CMP <=> Cytidine. UTP + Cytidine <=> UDP + CMP (R00516). Catalysed by uridine kinase: EAT1b_2082, EAT1b_2342, EAT1b_2728.
  CMP <=> Cytidine. GTP + Cytidine <=> GDP + CMP (R00517, EC 2.7.1.48). Catalysed by uridine kinase: EAT1b_2082, EAT1b_2342, EAT1b_2728.
  CMP <=> Cytidine. dATP + Cytidine <=> dADP + CMP (R01548). Catalysed by uridine kinase: EAT1b_2082, EAT1b_2342, EAT1b_2728.
  CMP <=> Cytidine. dGTP + Cytidine <=> dGDP + CMP (R02091). Catalysed by uridine kinase: EAT1b_2082, EAT1b_2342, EAT1b_2728.
  CMP <=> Cytidine. dCTP + Cytidine <=> dCDP + CMP (R02371). Catalysed by uridine kinase: EAT1b_2082, EAT1b_2342, EAT1b_2728.
  CMP <=> Cytidine. dUTP + Cytidine <=> dUDP + CMP (R02372). Catalysed by uridine kinase: EAT1b_2082, EAT1b_2342, EAT1b_2728.
  CDP <=> CMP. ATP + CMP <=> ADP + CDP (R00512, EC 2.7.4.25). Catalysed by CMP/dCMP kinase: EAT1b_2985.
  dUDP <=> dUMP. ATP + dUMP <=> ADP + dUDP (R02098, EC 2.7.4.9). Catalysed by dTMP kinase: EAT1b_1706.
  dUMP <=> dCMP. dCMP + H2O <=> dUMP + Ammonia (R01663, EC 3.5.4.12). Catalysed by dCMP deaminase: EAT1b_0078.
  dUTP <=> UTP. UTP + Formate <=> dUTP + CO2 + H2O (R11635, EC 1.1.98.6). Catalysed by ribonucleoside-triphosphate reductase (formate): EAT1b_0112.
  CTP <=> dCTP. CTP + Formate <=> dCTP + CO2 + H2O (R11636, EC 1.1.98.6). Catalysed by ribonucleoside-triphosphate reductase (formate): EAT1b_0112.
  L-Serine <=> Dehydroalanine. L-Serine <=> Dehydroalanine + H2O (R00590, EC 4.3.1.17). Catalysed by L-serine dehydratase: EAT1b_2879, EAT1b_2880.
  L-Serine <=> 5,10-Methylenetetrahydromethanopterin. L-Serine + 5,6,7,8-Tetrahydromethanopterin <=> 5,10-Methylenetetrahydromethanopterin + Glycine + H2O (R09099, EC 2.1.2.1). Catalysed by glycine hydroxymethyltransferase: EAT1b_1325.
  Chitobiose <=> N-Acetyl-D-glucosamine. Chitobiose + H2O <=> 2 N-Acetyl-D-glucosamine (R00022, EC 3.2.1.52). Catalysed by beta-N-acetylhexosaminidase: EAT1b_1402.
  Uroporphyrinogen I <=> Coproporphyrinogen I. Uroporphyrinogen I <=> Coproporphyrinogen I + 4 CO2 (R04972, EC 4.1.1.37). Catalysed by uroporphyrinogen decarboxylase: EAT1b_2463.
  Heme <=> Heme O. Heme + H2O + trans,trans-Farnesyl diphosphate <=> Heme O + Diphosphate (R07411, EC 2.5.1.141). Catalysed by heme o synthase: EAT1b_2808.
  Heme O <=> Heme A. Heme O + H2O + 2 Acceptor <=> Heme A + 2 Reduced acceptor (R07412, EC 1.17.99.9). Catalysed by heme a synthase: EAT1b_2807.
  Hydroxyproline <=> L-1-Pyrroline-3-hydroxy-5-carboxylate. Hydroxyproline + NAD+ <=> L-1-Pyrroline-3-hydroxy-5-carboxylate + NADH + H+ (R03291, EC 1.5.1.2). Catalysed by pyrroline-5-carboxylate reductase: EAT1b_2295.
  Hydroxyproline <=> L-1-Pyrroline-3-hydroxy-5-carboxylate. Hydroxyproline + NADP+ <=> L-1-Pyrroline-3-hydroxy-5-carboxylate + NADPH + H+ (R03293, EC 1.5.1.2). Catalysed by pyrroline-5-carboxylate reductase: EAT1b_2295.
  alpha-D-Ribose 1-phosphate <=> D-Ribose 5-phosphate (R01057, EC 5.4.2.2, 5.4.2.7). Catalysed by phosphoglucomutase: EAT1b_2438; phosphopentomutase: EAT1b_0451.
  UMP <=> Uridine. UMP + H2O <=> Uridine + Orthophosphate (R00963, EC 3.1.3.5). Catalysed by 5'-nucleotidase: EAT1b_0790.
  UMP <=> Uracil. UMP + Diphosphate <=> Uracil + 5-Phospho-alpha-D-ribose 1-diphosphate (R00966, EC 2.4.2.9). Catalysed by uracil phosphoribosyltransferase: EAT1b_1318; pyrimidine operon attenuation protein / uracil phosphoribosyltransferase: EAT1b_2850.
  UMP <=> Uridine. UTP + Uridine <=> UDP + UMP (R00967). Catalysed by uridine kinase: EAT1b_2082, EAT1b_2342, EAT1b_2728.
  UMP <=> Uridine. GTP + Uridine <=> GDP + UMP (R00968, EC 2.7.1.48). Catalysed by uridine kinase: EAT1b_2082, EAT1b_2342, EAT1b_2728.
  UMP <=> Uridine. ITP + Uridine <=> IDP + UMP (R00970). Catalysed by uridine kinase: EAT1b_2082, EAT1b_2342, EAT1b_2728.
  UMP <=> Uridine. dGTP + Uridine <=> dGDP + UMP (R01880). Catalysed by uridine kinase: EAT1b_2082, EAT1b_2342, EAT1b_2728.
  UMP <=> Uridine. dTTP + Uridine <=> dTDP + UMP (R02097). Catalysed by uridine kinase: EAT1b_2082, EAT1b_2342, EAT1b_2728.
  UMP <=> Uridine. dCTP + Uridine <=> dCDP + UMP (R02327). Catalysed by uridine kinase: EAT1b_2082, EAT1b_2342, EAT1b_2728.
  UMP <=> Uridine. dUTP + Uridine <=> dUDP + UMP (R02332). Catalysed by uridine kinase: EAT1b_2082, EAT1b_2342, EAT1b_2728.
  Thiamin diphosphate <=> Thiamin monophosphate. Thiamin diphosphate + H2O <=> Thiamin monophosphate + Orthophosphate (R00615, EC 3.6.1.-). Catalysed by ribosome biogenesis GTPase / thiamine phosphate phosphatase: EAT1b_2352, EAT1b_2872.
  Thiamin diphosphate <=> Thiamin triphosphate. Thiamin diphosphate + ADP <=> Thiamin triphosphate + AMP (R11319, EC 2.7.4.3). Catalysed by adenylate kinase: EAT1b_1612.
  Inositol 1-phosphate <=> myo-Inositol. Inositol 1-phosphate + H2O <=> myo-Inositol + Orthophosphate (R01185, EC 3.1.3.25). Catalysed by myo-inositol-1(or 4)-monophosphatase: EAT1b_2794.
  Menaquinone <=> Menaquinol. Menaquinone + H+ + NADH <=> Menaquinol + NAD+ (R02964, EC 1.6.5.2). Catalysed by NAD(P)H dehydrogenase (quinone): EAT1b_1246.
  2-Polyprenyl-6-methoxy-1,4-benzoquinone <=> 2-Polyprenyl-3-methyl-6-methoxy-1,4-benzoquinone. 2-Polyprenyl-6-methoxy-1,4-benzoquinone + S-Adenosyl-L-methionine <=> 2-Polyprenyl-3-methyl-6-methoxy-1,4-benzoquinone + S-Adenosyl-L-homocysteine (R08774). Catalysed by demethylmenaquinone methyltransferase / 2-methoxy-6-polyprenyl-1,4-benzoquinol methylase: EAT1b_2994.
  Links Ubiquinol and Ubiquinone. 2 Ubiquinol + Oxygen + 4 H+ <=> 2 Ubiquinone + 2 H2O + 4 H+ (R11325, EC 7.1.1.7). Catalysed by cytochrome bd ubiquinol oxidase subunit I: EAT1b_2777; cytochrome bd ubiquinol oxidase subunit II: EAT1b_2778.
  L-Homocysteine <=> Hydrogen sulfide. L-Homocysteine + H2O <=> Hydrogen sulfide + Ammonia + 2-Oxobutanoate (R01283, EC 4.4.1.2). Catalysed by cystathionine gamma-lyase / homocysteine desulfhydrase: EAT1b_0608.
  meso-2,6-Diaminoheptanedioate <=> UDP-N-acetylmuramoyl-L-alanyl-gamma-D-glutamyl-meso-2,6-diaminopimelate. ATP + UDP-N-acetylmuramoyl-L-alanyl-D-glutamate + meso-2,6-Diaminoheptanedioate <=> ADP + Orthophosphate + UDP-N-acetylmuramoyl-L-alanyl-gamma-D-glutamyl-meso-2,6-diaminopimelate (R02788, EC 6.3.2.13). Catalysed by UDP-N-acetylmuramoyl-L-alanyl-D-glutamate--2,6-diaminopimelate ligase: EAT1b_1488, EAT1b_2963.
  UDP-N-acetylmuramoyl-L-alanyl-gamma-D-glutamyl-meso-2,6-diaminopimelate <=> UDP-N-acetylmuramoyl-L-alanyl-D-glutamyl-6-carboxy-L-lysyl-D-alanyl-D-alanine. ATP + UDP-N-acetylmuramoyl-L-alanyl-gamma-D-glutamyl-meso-2,6-diaminopimelate + D-Alanyl-D-alanine <=> ADP + Orthophosphate + UDP-N-acetylmuramoyl-L-alanyl-D-glutamyl-6-carboxy-L-lysyl-D-alanyl-D-alanine (R04617, EC 6.3.2.10). Catalysed by UDP-N-acetylmuramoyl-tripeptide--D-alanyl-D-alanine ligase: EAT1b_2834.
  UDP-N-acetylmuramoyl-L-alanyl-D-glutamyl-6-carboxy-L-lysyl-D-alanyl-D-alanine <=> Undecaprenyl-diphospho-N-acetylmuramoyl-L-alanyl-D-glutamyl-meso-2,6-diaminopimeloyl-D-alanyl-D-alanine. UDP-N-acetylmuramoyl-L-alanyl-D-glutamyl-6-carboxy-L-lysyl-D-alanyl-D-alanine + di-trans,poly-cis-Undecaprenyl phosphate <=> UMP + Undecaprenyl-diphospho-N-acetylmuramoyl-L-alanyl-D-glutamyl-meso-2,6-diaminopimeloyl-D-alanyl-D-alanine (R05630, EC 2.7.8.13). Catalysed by phospho-N-acetylmuramoyl-pentapeptide-transferase: EAT1b_2835.
  Undecaprenyl-diphospho-N-acetylmuramoyl-L-alanyl-D-glutamyl-meso-2,6-diaminopimeloyl-D-alanyl-D-alanine <=> Undecaprenyl-diphospho-N-acetylmuramoyl-(N-acetylglucosamine)-L-alanyl-D-glutamyl-meso-2,6-diaminopimeloyl-D-alanyl-D-alanine. Undecaprenyl-diphospho-N-acetylmuramoyl-L-alanyl-D-glutamyl-meso-2,6-diaminopimeloyl-D-alanyl-D-alanine + UDP-N-acetyl-alpha-D-glucosamine <=> Undecaprenyl-diphospho-N-acetylmuramoyl-(N-acetylglucosamine)-L-alanyl-D-glutamyl-meso-2,6-diaminopimeloyl-D-alanyl-D-alanine + UDP (R05032, EC 2.4.1.227). Catalysed by UDP-N-acetylglucosamine--N-acetylmuramyl-(pentapeptide) pyrophosphoryl-undecaprenol N-acetylglucosamine transferase: EAT1b_2837.
  Sucrose <=> D-Glucose + D-Fructose. Sucrose + H2O <=> D-Fructose + D-Glucose (R00801, EC 3.2.1.10, 3.2.1.20, 3.2.1.26). Catalysed by oligo-1,6-glucosidase: EAT1b_1266, EAT1b_1941; alpha-glucosidase: EAT1b_1368, EAT1b_1833; beta-fructofuranosidase: EAT1b_0192, EAT1b_1274.
  alpha,alpha'-Trehalose 6-phosphate <=> D-Glucose. H2O + alpha,alpha'-Trehalose 6-phosphate <=> D-Glucose + D-Glucose 6-phosphate (R00837, EC 3.2.1.93). Catalysed by trehalose-6-phosphate hydrolase: EAT1b_0938.
  Cellobiose <=> D-Glucose. Cellobiose + H2O <=> 2 D-Glucose (R00306, EC 3.2.1.21). Catalysed by beta-glucosidase: EAT1b_1776; beta-glucosidase: EAT1b_2183.
  Cellulose <=> Cellodextrin. Cellulose + H2O <=> Cellulose + Cellodextrin (R11307, EC 3.2.1.4). Catalysed by endoglucanase: EAT1b_0979.
  Cellodextrin <=> Cellobiose. Cellodextrin + (n-2) H2O <=> (n-2) D-Glucose + Cellobiose (R02887, EC 3.2.1.21). Catalysed by beta-glucosidase: EAT1b_1776; beta-glucosidase: EAT1b_2183.
  Cellodextrin <=> Cellobiose (R11308, EC 3.2.1.4). Catalysed by endoglucanase: EAT1b_0979.
  beta-D-Glucoside <=> D-Glucose. beta-D-Glucoside + H2O <=> D-Glucose + ROH (R03527, EC 3.2.1.21). Catalysed by beta-glucosidase: EAT1b_1776; beta-glucosidase: EAT1b_2183.
  D-Glucuronolactone <=> D-Glucarate. D-Glucuronolactone + NAD+ + 2 H2O <=> D-Glucarate + NADH + H+ (R02957, EC 1.2.1.3). Catalysed by aldehyde dehydrogenase (NAD+): EAT1b_1538, EAT1b_2338.
  Indole-3-acetaldehyde <=> Indole-3-acetate. Indole-3-acetaldehyde + NAD+ + H2O <=> Indole-3-acetate + NADH + H+ (R02678, EC 1.2.1.3). Catalysed by aldehyde dehydrogenase (NAD+): EAT1b_1538, EAT1b_2338.
  (Indol-3-yl)acetamide <=> Indole-3-acetate. (Indol-3-yl)acetamide + H2O <=> Indole-3-acetate + Ammonia (R03096, EC 3.5.1.4). Catalysed by amidase: EAT1b_0345.
  L-Formylkynurenine <=> Formylanthranilate. L-Formylkynurenine + H2O <=> Formylanthranilate + L-Alanine (R03936, EC 3.7.1.3). Catalysed by kynureninase: EAT1b_1503.
  Formylanthranilate <=> Anthranilate. Formylanthranilate + H2O <=> Formate + Anthranilate (R00988, EC 3.5.1.9). Catalysed by arylformamidase: EAT1b_1505.
  Anthranilate <=> L-Kynurenine. L-Kynurenine + H2O <=> Anthranilate + L-Alanine (R00987, EC 3.7.1.3). Catalysed by kynureninase: EAT1b_1503.
  3-Hydroxyanthranilate <=> Cinnavalininate. 2 3-Hydroxyanthranilate + 4 Oxygen <=> Cinnavalininate + 2 Superoxide + 2 Hydrogen peroxide + 2 H+ (R02670, EC 1.11.1.6). Catalysed by catalase: EAT1b_1828, EAT1b_2525.
  Nicotinate D-ribonucleotide <=> Nicotinate. Nicotinate D-ribonucleotide + Diphosphate + ADP + Orthophosphate <=> Nicotinate + 5-Phospho-alpha-D-ribose 1-diphosphate + ATP + H2O + H+ (R01724, EC 6.3.4.21). Catalysed by nicotinate phosphoribosyltransferase: EAT1b_2059.
  Nicotinate D-ribonucleotide <=> Nicotinate D-ribonucleoside. Nicotinate D-ribonucleotide + H2O <=> Nicotinate D-ribonucleoside + Orthophosphate (R03346, EC 3.1.3.5). Catalysed by 5'-nucleotidase: EAT1b_0790.
  Nicotinate D-ribonucleoside <=> Nicotinate. Nicotinate D-ribonucleoside + Orthophosphate <=> Nicotinate + alpha-D-Ribose 1-phosphate + H+ (R02295, EC 2.4.2.1). Catalysed by purine-nucleoside phosphorylase: EAT1b_0450; purine-nucleoside phosphorylase: EAT1b_2336.
  NAD+ <=> NADP+. ATP + NAD+ <=> ADP + NADP+ (R00104, EC 2.7.1.23). Catalysed by NAD+ kinase: EAT1b_0687, EAT1b_2754.
  dGDP <=> dGTP. dGTP + Pyruvate <=> dGDP + Phosphoenolpyruvate (R01858, EC 2.7.1.40). Catalysed by pyruvate kinase: EAT1b_0669.
  dGDP <=> dGMP. ATP + dGMP <=> ADP + dGDP (R02090, EC 2.7.4.8). Catalysed by guanylate kinase: EAT1b_2863.
  dCDP <=> dCMP. ATP + dCMP <=> ADP + dCDP (R01665, EC 2.7.4.25). Catalysed by CMP/dCMP kinase: EAT1b_2985.
  4-Methyl-2-oxopentanoate <=> L-Leucine. L-Leucine + H2O + NAD+ <=> 4-Methyl-2-oxopentanoate + Ammonia + NADH + H+ (R01088, EC 1.4.1.9). Catalysed by leucine dehydrogenase: EAT1b_0510.
  Links Enzyme N6-(lipoyl)lysine + 4-Methyl-2-oxopentanoate and [Dihydrolipoyllysine-residue (2-methylpropanoyl)transferase] S-(3-methylbutanoyl)dihydrolipoyllysine. 4-Methyl-2-oxopentanoate + Enzyme N6-(lipoyl)lysine <=> [Dihydrolipoyllysine-residue (2-methylpropanoyl)transferase] S-(3-methylbutanoyl)dihydrolipoyllysine + CO2 (R01702, EC 1.2.4.4). Catalysed by 2-oxoisovalerate dehydrogenase E1 component subunit alpha: EAT1b_0507; 2-oxoisovalerate dehydrogenase E1 component subunit beta: EAT1b_0506.
  L-Alanine <=> Pyruvate. L-Alanine + NAD+ + H2O <=> Pyruvate + Ammonia + NADH + H+ (R00396, EC 1.4.1.1). Catalysed by alanine dehydrogenase: EAT1b_2028.
  L-Alanine <=> D-Alanine (R00401, EC 5.1.1.1). Catalysed by alanine racemase: EAT1b_2073, EAT1b_2266.
  2,3-Dihydroxytoluene <=> 2-Hydroxy-6-keto-2,4-heptadienoate. 2,3-Dihydroxytoluene + Oxygen <=> 2-Hydroxy-6-keto-2,4-heptadienoate (R04089, EC 1.13.11.2). Catalysed by catechol 2,3-dioxygenase: EAT1b_1952.
  L-Citrulline <=> L-Arginine. L-Arginine + H2O <=> L-Citrulline + Ammonia (R00552, EC 3.5.3.6). Catalysed by arginine deiminase: EAT1b_1477.
  N(omega)-Hydroxyarginine <=> Nitric oxide. 2 N(omega)-Hydroxyarginine + Reduced flavodoxin + 2 Oxygen <=> 2 L-Citrulline + 2 Nitric oxide + Oxidized flavodoxin + 2 H2O (R11713, EC 1.14.14.47). Catalysed by nitric-oxide synthase, bacterial: EAT1b_1019.
  4-Guanidinobutanamide <=> 4-Guanidinobutanoate. 4-Guanidinobutanamide + H2O <=> 4-Guanidinobutanoate + Ammonia (R03180, EC 3.5.1.4). Catalysed by amidase: EAT1b_0345.
  L-Arginine <=> N(omega)-Hydroxyarginine. 2 L-Arginine + 2 Reduced flavodoxin + 2 Oxygen <=> 2 N(omega)-Hydroxyarginine + 2 Oxidized flavodoxin + 2 H2O (R11712, EC 1.14.14.47). Catalysed by nitric-oxide synthase, bacterial: EAT1b_1019.
  L-Citrulline <=> L-Arginine. 2 L-Arginine + 3 Reduced flavodoxin + 4 Oxygen <=> 2 L-Citrulline + 2 Nitric oxide + 3 Oxidized flavodoxin + 4 H2O (R11711, EC 1.14.14.47). Catalysed by nitric-oxide synthase, bacterial: EAT1b_1019.
  Indole <=> L-Tryptophan. L-Serine + Indole <=> L-Tryptophan + H2O (R00674, EC 4.2.1.20). Catalysed by tryptophan synthase alpha chain: EAT1b_1449; tryptophan synthase beta chain: EAT1b_1450.
  Pyridoxamine phosphate <=> Pyridoxamine. ATP + Pyridoxamine <=> ADP + Pyridoxamine phosphate (R02493, EC 2.7.1.35). Catalysed by pyridoxine kinase: EAT1b_2001.
  D-Glucono-1,5-lactone <=> beta-D-Glucose. beta-D-Glucose + NAD+ <=> D-Glucono-1,5-lactone + NADH + H+ (R01520, EC 1.1.1.47). Catalysed by glucose 1-dehydrogenase: EAT1b_1955.
  D-Glucono-1,5-lactone <=> beta-D-Glucose. beta-D-Glucose + NADP+ <=> D-Glucono-1,5-lactone + NADPH + H+ (R01521, EC 1.1.1.47). Catalysed by glucose 1-dehydrogenase: EAT1b_1955.
  D-Gluconic acid <=> 6-Phospho-D-gluconate. ATP + D-Gluconic acid <=> ADP + 6-Phospho-D-gluconate (R01737, EC 2.7.1.12). Catalysed by gluconokinase: EAT1b_1223.
  O-Phospho-L-serine <=> L-Cysteine. O-Phospho-L-serine + Hydrogen sulfide <=> L-Cysteine + Orthophosphate (R07274, EC 2.5.1.47). Catalysed by cysteine synthase: EAT1b_1673.
  Thiamine <=> 5-(2-Hydroxyethyl)-4-methylthiazole + 4-Amino-5-hydroxymethyl-2-methylpyrimidine. Thiamine + H2O <=> 4-Amino-5-hydroxymethyl-2-methylpyrimidine + 5-(2-Hydroxyethyl)-4-methylthiazole + H+ (R02133, EC 3.5.99.2). Catalysed by thiaminase (transcriptional activator TenA): EAT1b_1530.
  4-Amino-5-aminomethyl-2-methylpyrimidine <=> 4-Amino-5-hydroxymethyl-2-methylpyrimidine. 4-Amino-5-aminomethyl-2-methylpyrimidine + H2O <=> 4-Amino-5-hydroxymethyl-2-methylpyrimidine + Ammonia (R09993, EC 3.5.99.2). Catalysed by thiaminase (transcriptional activator TenA): EAT1b_1530.
  Tryptamine <=> Indole-3-acetaldehyde. Tryptamine + H2O + Oxygen <=> Indole-3-acetaldehyde + Ammonia + Hydrogen peroxide (R02173, EC 1.4.3.4). Catalysed by monoamine oxidase: EAT1b_2144.
  Thymine <=> Thymidine. Thymidine + Orthophosphate <=> Thymine + 2-Deoxy-D-ribose 1-phosphate (R01570, EC 2.4.2.2). Catalysed by pyrimidine-nucleoside phosphorylase: EAT1b_0449.
  Thymidine <=> dTMP. ATP + Thymidine <=> ADP + dTMP (R01567, EC 2.7.1.21). Catalysed by thymidine kinase: EAT1b_1339.
  Thymidine <=> dTMP. dTMP + H2O <=> Thymidine + Orthophosphate (R01569, EC 3.1.3.5). Catalysed by 5'-nucleotidase: EAT1b_0790.
  3-Hydroxypimeloyl-CoA <=> 3-Oxopimeloyl-CoA. 3-Hydroxypimeloyl-CoA + NAD+ <=> 3-Oxopimeloyl-CoA + NADH + H+ (R05305, EC 1.1.1.35). Catalysed by 3-hydroxyacyl-CoA dehydrogenase: EAT1b_0817.
  3-Oxopimeloyl-CoA <=> Glutaryl-CoA. 3-Oxopimeloyl-CoA + CoA <=> Glutaryl-CoA + Acetyl-CoA (R05586, EC 2.3.1.16). Catalysed by acetyl-CoA acyltransferase: EAT1b_0816.
  Biotin <=> Biotinyl-5'-AMP. ATP + Biotin <=> Diphosphate + Biotinyl-5'-AMP (R01074, EC 6.3.4.15). Catalysed by BirA family transcriptional regulator, biotin operon repressor / biotin---[acetyl-CoA-carboxylase] ligase: EAT1b_3014.
  Biotinyl-5'-AMP <=> Holo-[carboxylase]. Biotinyl-5'-AMP + Apo-[carboxylase] <=> AMP + Holo-[carboxylase] (R05145, EC 6.3.4.15). Catalysed by BirA family transcriptional regulator, biotin operon repressor / biotin---[acetyl-CoA-carboxylase] ligase: EAT1b_3014.
  HCO3- <=> CO2. HCO3- + H+ <=> CO2 + H2O (R10092, EC 4.2.1.1). Catalysed by carbonic anhydrase: EAT1b_2377.
  Starch <=> Dextrin. Starch <=> Dextrin + Maltose (R02112, EC 3.2.1.1, 3.2.1.133). Catalysed by alpha-amylase: EAT1b_0567, EAT1b_1406, EAT1b_1722; cyclomaltodextrinase / maltogenic alpha-amylase / neopullulanase: EAT1b_2501.
  Cyclomaltodextrin <=> Maltodextrin. Cyclomaltodextrin + H2O <=> Maltodextrin (R03122, EC 3.2.1.54). Catalysed by cyclomaltodextrinase / maltogenic alpha-amylase / neopullulanase: EAT1b_2501.
  Maltodextrin <=> Maltose. Maltodextrin + H2O <=> Maltose (R11262, EC 3.2.1.1, 3.2.1.133). Catalysed by alpha-amylase: EAT1b_0567, EAT1b_1406, EAT1b_1722; cyclomaltodextrinase / maltogenic alpha-amylase / neopullulanase: EAT1b_2501.
  Maltose <=> D-Glucose. Maltose + H2O <=> 2 D-Glucose (R00028, EC 3.2.1.20). Catalysed by alpha-glucosidase: EAT1b_1368, EAT1b_1833.
  Maltose <=> D-Glucose. Maltose + Orthophosphate <=> D-Glucose + beta-D-Glucose 1-phosphate (R01555, EC 2.4.1.8). Catalysed by maltose phosphorylase: EAT1b_2508.
  Tetrahydrobiopterin <=> 4a-Hydroxytetrahydrobiopterin. L-Phenylalanine + Tetrahydrobiopterin + Oxygen <=> L-Tyrosine + 4a-Hydroxytetrahydrobiopterin (R07211, EC 1.14.16.1). Catalysed by phenylalanine-4-hydroxylase: EAT1b_2009.
  4a-Hydroxytetrahydrobiopterin <=> Dihydrobiopterin. 4a-Hydroxytetrahydrobiopterin <=> Dihydrobiopterin + H2O (R04734, EC 4.2.1.96). Catalysed by 4a-hydroxytetrahydrobiopterin dehydratase: EAT1b_2061.
  Tetrahydrobiopterin <=> 7,8-Dihydrobiopterin. Tetrahydrobiopterin + NADP+ <=> 7,8-Dihydrobiopterin + NADPH + H+ (R11765, EC 1.5.1.3). Catalysed by dihydrofolate reductase: EAT1b_0140.
  Naringenin <=> Naringenin 7-O-beta-D-glucoside. Naringenin 7-O-beta-D-glucoside + H2O <=> Naringenin + beta-D-Glucose (R13081, EC 3.2.1.21). Catalysed by beta-glucosidase: EAT1b_1776; beta-glucosidase: EAT1b_2183.
  Tyramine <=> 4-Hydroxyphenylacetaldehyde. Tyramine + H2O + Oxygen <=> 4-Hydroxyphenylacetaldehyde + Ammonia + Hydrogen peroxide (R02382, EC 1.4.3.4). Catalysed by monoamine oxidase: EAT1b_2144.
  (S)-4-Hydroxymandelonitrile <=> Dhurrin. Dhurrin + H2O <=> (S)-4-Hydroxymandelonitrile + beta-D-Glucose (R10035, EC 3.2.1.21). Catalysed by beta-glucosidase: EAT1b_1776; beta-glucosidase: EAT1b_2183.
  Reduced FMN <=> FMN. Reduced FMN + NADP+ <=> FMN + NADPH + H+ (R05706, EC 1.5.1.38). Catalysed by FMN reductase (NADPH): EAT1b_2527.
  Molybdoenzyme molybdenum cofactor <=> Guanylyl molybdenum cofactor. Molybdoenzyme molybdenum cofactor + GTP <=> Guanylyl molybdenum cofactor + Diphosphate (R11581, EC 2.7.7.77). Catalysed by molybdenum cofactor guanylyltransferase: EAT1b_1912.
  Dopamine <=> 3,4-Dihydroxyphenylacetaldehyde. Dopamine + H2O + Oxygen <=> 3,4-Dihydroxyphenylacetaldehyde + Ammonia + Hydrogen peroxide (R04300, EC 1.4.3.4). Catalysed by monoamine oxidase: EAT1b_2144.
  3-Methoxytyramine <=> 3-Methoxy-4-hydroxyphenylacetaldehyde. 3-Methoxytyramine + H2O + Oxygen <=> 3-Methoxy-4-hydroxyphenylacetaldehyde + Hydrogen peroxide + Ammonia (R04890, EC 1.4.3.4). Catalysed by monoamine oxidase: EAT1b_2144.
  Propanoate <=> Propanoyl-CoA. ATP + Propanoate + CoA <=> AMP + Diphosphate + Propanoyl-CoA (R00925, EC 6.2.1.1). Catalysed by acetyl-CoA synthetase: EAT1b_0695.
  Propanoate <=> Propanoyl phosphate. ATP + Propanoate <=> ADP + Propanoyl phosphate (R01353, EC 2.7.2.1). Catalysed by acetate kinase: EAT1b_0684.
  D-Tagatose 6-phosphate <=> D-Tagatose 1,6-bisphosphate. D-Tagatose 6-phosphate + ATP <=> D-Tagatose 1,6-bisphosphate + ADP (R03236, EC 2.7.1.11, 2.7.1.144). Catalysed by 6-phosphofructokinase 1: EAT1b_0670; tagatose 6-phosphate kinase: EAT1b_1045.
  D-Tagatose 1,6-bisphosphate <=> D-Glyceraldehyde 3-phosphate. D-Tagatose 1,6-bisphosphate <=> Glycerone phosphate + D-Glyceraldehyde 3-phosphate (R01069, EC 4.1.2.40). Catalysed by tagatose 1,6-diphosphate aldolase GatY/KbaY: EAT1b_1046.
  D-Tagatose 6-phosphate <=> D-Tagatose 1,6-bisphosphate. CTP + D-Tagatose 6-phosphate <=> CDP + D-Tagatose 1,6-bisphosphate (R03237, EC 2.7.1.11). Catalysed by 6-phosphofructokinase 1: EAT1b_0670.
  D-Tagatose 6-phosphate <=> D-Tagatose 1,6-bisphosphate. UTP + D-Tagatose 6-phosphate <=> UDP + D-Tagatose 1,6-bisphosphate (R03238, EC 2.7.1.11). Catalysed by 6-phosphofructokinase 1: EAT1b_0670.
  D-Tagatose 6-phosphate <=> D-Tagatose 1,6-bisphosphate. ITP + D-Tagatose 6-phosphate <=> IDP + D-Tagatose 1,6-bisphosphate (R03239, EC 2.7.1.11). Catalysed by 6-phosphofructokinase 1: EAT1b_0670.
  myo-Inositol 4-phosphate <=> myo-Inositol. myo-Inositol 4-phosphate + H2O <=> myo-Inositol + Orthophosphate (R01186, EC 3.1.3.25). Catalysed by myo-inositol-1(or 4)-monophosphatase: EAT1b_2794.
  Glycerone <=> Glycerone phosphate. Phosphoenolpyruvate + Glycerone <=> Pyruvate + Glycerone phosphate (R01012, EC 2.7.1.121). Catalysed by phosphoenolpyruvate---glycerone phosphotransferase subunit DhaK: EAT1b_0714; phosphoenolpyruvate---glycerone phosphotransferase subunit DhaL: EAT1b_0715; phosphoenolpyruvate---glycerone phosphotransferase subunit DhaM: EAT1b_0716.
  Glycerone <=> Glycerol. Glycerol + NAD+ <=> Glycerone + NADH + H+ (R01034, EC 1.1.1.6). Catalysed by glycerol dehydrogenase: EAT1b_1857.
  4-Aminobutyraldehyde <=> 4-Aminobutanoate. 4-Aminobutyraldehyde + NADP+ + H2O <=> 4-Aminobutanoate + NADPH + H+ (R01986, EC 1.2.1.3). Catalysed by aldehyde dehydrogenase (NAD+): EAT1b_1538, EAT1b_2338.
  4-Aminobutyraldehyde <=> 4-Aminobutanoate. 4-Aminobutyraldehyde + NAD+ + H2O <=> 4-Aminobutanoate + NADH + H+ (R02549, EC 1.2.1.3). Catalysed by aldehyde dehydrogenase (NAD+): EAT1b_1538, EAT1b_2338.
  Putrescine <=> N-Acetylputrescine. Acetyl-CoA + Putrescine <=> CoA + N-Acetylputrescine (R01154, EC 2.3.1.57). Catalysed by diamine N-acetyltransferase: EAT1b_1567, EAT1b_1577.
  5-Hydroxy-N-formylkynurenine <=> 5-Hydroxykynurenine. 5-Hydroxy-N-formylkynurenine + H2O <=> 5-Hydroxykynurenine + Formate (R04911, EC 3.5.1.9). Catalysed by arylformamidase: EAT1b_1505.
  L-Noradrenaline <=> 3,4-Dihydroxymandelaldehyde. L-Noradrenaline + H2O + Oxygen <=> 3,4-Dihydroxymandelaldehyde + Ammonia + Hydrogen peroxide (R02532, EC 1.4.3.4). Catalysed by monoamine oxidase: EAT1b_2144.
